Pyrimidine metabolism in Taylorella asinigenitalis (strain MCE3)
Subsystem of Path2Models BMID000000141127, a genome-scale metabolic model of Taylorella asinigenitalis (strain MCE3). It holds 55 reactions and 66 genes.
The model assigns no subsystems; reactions are grouped by the KEGG pathway of their KEGG reaction, so a group may be only a fragment of its pathway. Arrows are two-way because the pipeline did not curate directions.

1. ATP:UMP phosphotransferase (MNXR56029_i), EC 2.7.4.14, 2.7.4.22, 2.7.4.25, 2.7.4.4
   UDP + ADP <=> ATP + UMP(2-)  (intracellular)
   Genes: TASI_0887 or TASI_0608 or MetaCyc_GH5G_886_MONOMER or MetaCyc_GH5G_607_MONOMER

2. UMP:diphosphate phospho-alpha-D-ribosyltransferase (MNXR56037_i), EC 2.4.2.9
   uracil + 5-phosphoribosyl diphosphate <=> diphosphate(3-) + UMP(2-)  (intracellular)
   Genes: TASI_1336 or MetaCyc_GH5G_1331_MONOMER

3. Orotidine-5'-phosphate:diphosphate phospho-alpha-D-ribosyl-transferase (MNXR55810_i), EC 2.4.2.10
   orotate + 5-phosphoribosyl diphosphate <=> diphosphate(3-) + orotidine 5'-phosphate(3-)  (intracellular)
   Genes: TASI_1413 or MetaCyc_GH5G_1408_MONOMER

4. orotidine-5'-phosphate carboxy-lyase (UMP-forming) (MNXR3967_i), EC 4.1.1.23
   H(+) + orotidine 5'-phosphate(3-) <=> CO(2) + UMP(2-)  (intracellular)
   Genes: TASI_0354 or MetaCyc_GH5G_353_MONOMER

5. Uridine 5'-monophosphate phosphohydrolase (MNXR3875_i), EC 3.1.3.1, 3.1.3.2, 3.1.3.25, 3.1.3.31, 3.1.3.5, 3.1.4.16
   H2O + UMP(2-) <=> uridine + phosphate  (intracellular)
   Genes: TASI_0736

6. GTP:uridine 5'-phosphotransferase (MNXR56043_i), EC 2.7.1.48
   H(+) + uridine + GTP <=> H(+) + GDP(2-) + UMP(2-)  (intracellular)

7. GTP:cytidine 5'-phosphotransferase (MNXR55181_i), EC 2.7.1.-, 2.7.1.48
   H(+) + cytidine + GTP <=> H(+) + GDP(2-) + CMP  (intracellular)

8. Uridine triphosphate pyrophosphohydrolase (MNXR3903_i), EC 3.1.3.31, 3.1.4.1, 3.6.1.19, 3.6.1.23, 3.6.1.8, 3.6.1.9
   H(+) + diphosphate(3-) + UMP(2-) <=> UTP (3-) + H2O  (intracellular)
   Genes: TASI_1110

9. UTP:RNA uridylyltransferase (MNXR59158_i), EC 2.7.7.48, 2.7.7.52, 2.7.7.6
   diphosphate(3-) + A 3'-phosphopolynucleotide <=> UTP (3-) + A 3'-phosphopolynucleotide  (intracellular)
   Genes: TASI_0975 or TASI_1486 or TASI_1559 or TASI_1560

10. polyribonucleotide:phosphate uridylyltransferase (MNXR59153_i), EC 2.7.7.8
   UDP + A 3'-phosphopolynucleotide <=> A 3'-phosphopolynucleotide + phosphate  (intracellular)
   Genes: TASI_1166

11. CTP:RNA cytidylyltransferase (DNA-directed) (MNXR59157_i), EC 2.7.7.48, 2.7.7.6
   A 3'-phosphopolynucleotide + CTP(3-) <=> diphosphate(3-) + A 3'-phosphopolynucleotide  (intracellular)
   Genes: TASI_0975 or TASI_1486 or TASI_1559 or TASI_1560

12. polyribonucleotide:phosphate cytidylyltransferase (MNXR59155_i), EC 2.7.7.8
   CDP + A 3'-phosphopolynucleotide <=> A 3'-phosphopolynucleotide + phosphate  (intracellular)
   Genes: TASI_1166

13. Deoxycytidine triphosphate:DNA deoxynucleotidyltransferase (DNA-directed) (MNXR14584_i), EC 2.7.7.7
   diphosphate(3-) + DNA <=> dCTP(3-) + DNA  (intracellular)
   Genes: TASI_0002 or TASI_0302 or TASI_0303 or TASI_0548 or TASI_0631 or TASI_0862 or TASI_0957 or TASI_1128 or TASI_1227

14. ATP:dCDP phosphotransferase (MNXR55764_i), EC 2.7.4.6
   H(+) + ATP + dCDP <=> dCTP(3-) + ADP  (intracellular)
   Genes: TASI_0756 or MetaCyc_GH5G_755_MONOMER

15. dCTP aminohydrolase (MNXR1475_i), EC 3.5.4.13, 3.5.4.14
   H(+) + H2O + dCTP(3-) <=> NH4(+) + dUTP(3-)  (intracellular)
   Genes: TASI_0320 or MetaCyc_GH5G_319_MONOMER

16. dUTP nucleotidohydrolase (MNXR1816_i), EC 3.6.1.19, 3.6.1.23
   H2O + dUTP(3-) <=> H(+) + diphosphate(3-) + dUMP  (intracellular)
   Genes: TASI_1095 or TASI_1110 or MetaCyc_GH5G_1091_MONOMER

17. ATP:dUMP phosphotransferase (MNXR56041_i), EC 2.7.4.14, 2.7.4.22, 2.7.4.25, 2.7.4.4, 2.7.4.9, 2.7.4.-
   dUDP + ADP <=> dUMP + ATP  (intracellular)
   Genes: TASI_0863

18. 5,10-Methylenetetrahydrofolate:dUMP C-methyltransferase (MNXR5095_i), EC 2.1.1.45
   (6R)-5,10-methylenetetrahydrofolate + dUMP <=> dTMP + dihydrofolate(2-)  (intracellular)
   Genes: TASI_0326 or MetaCyc_GH5G_325_MONOMER

19. ATP:dTMP phosphotransferase (MNXR55303_i), EC 2.7.4.12, 2.7.4.9
   dTDP + ADP <=> dTMP + ATP  (intracellular)
   Genes: TASI_0863 or MetaCyc_GH5G_862_MONOMER

20. Thymidylate 5'-phosphohydrolase (MNXR3878_i), EC 3.1.3.35, 3.1.3.5
   H2O + dTMP <=> thymidine + phosphate  (intracellular)
   Genes: TASI_0736

21. ATP:thymidine 5'-phosphotransferase (MNXR5091_i), EC 2.7.1.21
   H(+) + dTMP + ADP <=> ATP + thymidine  (intracellular)

22. thymidine:phosphate deoxy-alpha-D-ribosyltransferase (MNXR5093_i), EC 2.4.2.2, 2.4.2.4
   thymidine + phosphate <=> thymine + 2-deoxy-alpha-D-ribose 1-phosphate(2-)  (intracellular)

23. deoxythymidine triphosphate:DNA deoxynucleotidyltransferase (DNA-directed) (MNXR14585_i), EC 2.7.7.7
   diphosphate(3-) + DNA <=> dTTP(3-) + DNA  (intracellular)
   Genes: TASI_0002 or TASI_0302 or TASI_0303 or TASI_0548 or TASI_0631 or TASI_0862 or TASI_0957 or TASI_1128 or TASI_1227

24. ATP:dTDP phosphotransferase (MNXR55761_i), EC 2.7.4.6
   H(+) + dTDP + ATP <=> dTTP(3-) + ADP  (intracellular)
   Genes: TASI_0756 or MetaCyc_GH5G_755_MONOMER

25. ATP:dUDP phosphotransferase (MNXR55763_i), EC 2.7.4.6
   H(+) + ATP + dUDP <=> dUTP(3-) + ADP  (intracellular)
   Genes: TASI_0756 or MetaCyc_GH5G_755_MONOMER

26. CTP aminohydrolase (MNXR1476_i), EC 3.5.4.13
   H(+) + H2O + CTP(3-) <=> UTP (3-) + NH4(+)  (intracellular)
   Genes: TASI_0320

27. UTP:ammonia ligase (ADP-forming) (MNXR1317_i), EC 6.3.4.2
   2 H(+) + CTP(3-) + ADP + phosphate <=> UTP (3-) + NH4(+) + ATP  (intracellular)
   Genes: TASI_1052

28. Cytidine aminohydrolase (MNXR1374_i), EC 3.5.4.5
   H(+) + H2O + cytidine <=> NH4(+) + uridine  (intracellular)

29. Cytosine aminohydrolase (MNXR1306_i), EC 3.5.4.1
   H(+) + H2O + cytosine <=> NH4(+) + uracil  (intracellular)
   Genes: MetaCyc_GH5G_1305_MONOMER

30. Uridine:phosphate alpha-D-ribosyltransferase (MNXR4548_i), EC 2.4.2.2, 2.4.2.3
   uridine + phosphate <=> uracil + alpha-D-ribose 1-phosphate(2-)  (intracellular)

31. uracil hydro-lyase (adding D-ribose 5-phosphate;pseudouridine-5'-phosphate-forming) (MNXR56054_i), EC 3.2.-.-, 4.2.1.70
   H2O + pseudouridine 5'-phosphate(2-) <=> uracil + D-ribose 5-phosphate  (intracellular)
   Genes: MetaCyc_GH5G_4_MONOMER or MetaCyc_GH5G_528_MONOMER or MetaCyc_GH5G_808_MONOMER or MetaCyc_GH5G_836_MONOMER or MetaCyc_GH5G_1070_MONOMER or MetaCyc_GH5G_1075_MONOMER or MetaCyc_GH5G_1078_MONOMER

32. ATP:uridine 5'-phosphotransferase (MNXR5306_i), EC 2.7.1.48
   H(+) + ADP + UMP(2-) <=> uridine + ATP  (intracellular)

33. ATP:UDP phosphotransferase (MNXR55759_i), EC 2.7.4.6
   H(+) + UDP + ATP <=> UTP (3-) + ADP  (intracellular)
   Genes: TASI_0756

34. UTP:L-glutamine amido-ligase (ADP-forming) (MNXR32700_i), EC 6.3.4.2
   2 H(+) + CTP(3-) + ADP + L-glutamate + phosphate <=> UTP (3-) + H2O + ATP + L-glutamine zwitterion  (intracellular)
   Genes: TASI_1052 or MetaCyc_GH5G_1048_MONOMER

35. hydrogen-carbonate:L-glutamine amido-ligase (ADP-forming, carbamate-phosphorylating) (MNXR33037_i), EC 6.3.5.5
   H2O + 2 ATP + L-glutamine zwitterion + bicarbonate <=> 2 H(+) + carbamoyl phosphate(2-) + 2 ADP + L-glutamate + phosphate  (intracellular)
   Genes: TASI_1222 or TASI_1223 or MetaCyc_GH5G_1217_MONOMER or MetaCyc_GH5G_1218_MONOMER

36. carbamoyl-phosphate:L-aspartate carbamoyltransferase (MNXR856_i), EC 2.1.3.2
   H(+) + N-carbamoyl-L-aspartate(2-) + phosphate <=> carbamoyl phosphate(2-) + L-aspartate(1-)  (intracellular)
   Genes: TASI_1392 or MetaCyc_GH5G_1387_MONOMER

37. UTP phosphohydrolase (MNXR55756_i), EC 3.1.3.31, 3.1.3.8, 3.6.1.15, 3.6.1.28, 3.6.1.3, 3.6.1.39, 3.6.1.5, 3.6.1.6, 3.6.1.9, 3.6.3.44, 3.6.4.1, 3.6.4.12, 3.6.4.13, 3.6.4.2, 3.6.4.8, 3.6.4.9
   H(+) + H(+) + UDP + phosphate <=> UTP (3-) + H2O  (intracellular)
   Genes: MetaCyc_GH5G_1106_MONOMER

38. UDP phosphohydrolase (MNXR55754_i), EC 3.1.3.31, 3.6.1.15, 3.6.1.22, 3.6.1.42, 3.6.1.5, 3.6.1.6, 3.6.1.9, 3.6.4.9
   UDP + H2O <=> H(+) + UMP(2-) + phosphate  (intracellular)

39. (S)-dihydroorotate:fumarate oxidoreductase (MNXR9364_i), EC 1.3.98.1
   orotate + succinate(2-) <=> (S)-dihydroorotate + fumarate(2-)  (intracellular)
   Genes: TASI_1251 or MetaCyc_GH5G_1246_MONOMER

40. (S)-dihydroorotate amidohydrolase (MNXR1576_i), EC 3.5.2.3
   H2O + (S)-dihydroorotate <=> H(+) + N-carbamoyl-L-aspartate(2-)  (intracellular)
   Genes: TASI_0398 or TASI_1391 or MetaCyc_GH5G_397_MONOMER or MetaCyc_GH5G_1386_MONOMER

41. (S)-dihydroorotate:quinone oxidoreductase (MNXR59294_i), EC 1.3.5.2
   orotate + a quinol <=> a quinone + (S)-dihydroorotate  (intracellular)
   Genes: TASI_1251

42. (S)-dihydroorotate:NAD+ oxidoreductase (MNXR5700_i), EC 1.3.1.14, 1.3.3.2, 1.3.99.11
   H(+) + NADH(2-) + orotate <=> (S)-dihydroorotate + NAD(+)  (intracellular)
   Genes: TASI_1251

43. Cytidine-5'-monophosphate phosphohydrolase (MNXR3877_i), EC 3.1.3.1, 3.1.3.2, 3.1.3.5
   H2O + CMP <=> cytidine + phosphate  (intracellular)
   Genes: TASI_0736

44. ATP:cytidine 5'-phosphotransferase (MNXR1376_i), EC 2.7.1.-, 2.7.1.48, 2.7.1.76
   H(+) + CMP + ADP <=> ATP + cytidine  (intracellular)

45. ATP:pseudouridine 5'-phosphotransferase (MNXR8046_i), EC 2.7.1.83
   H(+) + pseudouridine 5'-phosphate(2-) + ADP <=> ATP + pseudouridine  (intracellular)

46. 2'-Deoxyuridine 5'-diphosphate:oxidized-thioredoxin 2'-oxidoreductase (MNXR55892_i), EC 1.17.4.1
   thioredoxin + UDP <=> thioredoxin disulfide + H2O + dUDP  (intracellular)
   Genes: TASI_0801 or TASI_0802 or MetaCyc_GH5G_800_MONOMER or MetaCyc_GH5G_801_MONOMER

47. NADPH:oxidized-thioredoxin oxidoreductase (MNXR5117_i), EC 1.6.4.5, 1.8.1.9
   H(+) + thioredoxin disulfide + NADPH <=> thioredoxin + NADP(+)  (intracellular)
   Genes: TASI_1178 or MetaCyc_GH5G_293_MONOMER or MetaCyc_GH5G_1174_MONOMER

48. 2'-Deoxycytidine diphosphate:oxidized-thioredoxin 2'-oxidoreductase (MNXR55890_i), EC 1.17.4.1
   thioredoxin + CDP <=> thioredoxin disulfide + H2O + dCDP  (intracellular)
   Genes: TASI_0801 or TASI_0802

49. ATP:dCMP phosphotransferase (MNXR55188_i), EC 2.7.4.14, 2.7.4.25, 2.7.4.-
   dCDP + ADP <=> dCMP(2-) + ATP  (intracellular)
   Genes: TASI_0608 or MetaCyc_GH5G_607_MONOMER

50. 2'-Deoxycytidine 5'-monophosphate phosphohydrolase (MNXR3876_i), EC 3.1.3.-, 3.1.3.5
   H2O + dCMP(2-) <=> 2'-deoxycytidine + phosphate  (intracellular)
   Genes: TASI_0736

51. dCDP nucleotidohydrolase (MNXR55753_i), EC 3.6.1.12, 3.6.1.15, 3.6.1.19, 3.6.1.6, 3.6.1.9
   H2O + dCDP <=> H(+) + dCMP(2-) + phosphate  (intracellular)
   Genes: TASI_0608

52. ATP:CDP phosphotransferase (MNXR55760_i), EC 2.7.4.3, 2.7.4.6
   H(+) + CDP + ATP <=> CTP(3-) + ADP  (intracellular)
   Genes: TASI_0756 or MetaCyc_GH5G_755_MONOMER

53. CTP phosphohydrolase (MNXR55788_i), EC 3.1.3.2, 3.1.3.8, 3.1.4.16, 3.1.4.37, 3.6.1.15, 3.6.1.28, 3.6.1.3, 3.6.1.5, 3.6.1.6, 3.6.1.9, 3.6.3.44, 3.6.4.1, 3.6.4.12, 3.6.4.13, 3.6.4.2, 3.6.4.8, 3.6.4.9
   H2O + CTP(3-) <=> H(+) + CDP + phosphate  (intracellular)
   Genes: MetaCyc_GH5G_1106_MONOMER

54. ATP:CMP phosphotransferase (MNXR55182_i), EC 2.7.4.14, 2.7.4.25, 2.7.4.3
   CDP + ADP <=> ATP + CMP  (intracellular)
   Genes: TASI_0608 or MetaCyc_GH5G_607_MONOMER

55. CDP phosphohydrolase (MNXR59079_i), EC 3.1.3.2, 3.1.3.31, 3.1.4.16, 3.1.4.37, 3.6.1.15, 3.6.1.5, 3.6.1.6, 3.6.1.9, 3.6.4.9
   H2O + CDP <=> H(+) + CMP + phosphate  (intracellular)

Genes: TASI_0801, TASI_0802, MetaCyc_GH5G_800_MONOMER, MetaCyc_GH5G_801_MONOMER, TASI_0887, TASI_0608, MetaCyc_GH5G_886_MONOMER, MetaCyc_GH5G_607_MONOMER, TASI_1222, TASI_1223, MetaCyc_GH5G_1217_MONOMER, MetaCyc_GH5G_1218_MONOMER, TASI_1392, MetaCyc_GH5G_1387_MONOMER, TASI_0398, TASI_1391, MetaCyc_GH5G_397_MONOMER, MetaCyc_GH5G_1386_MONOMER, TASI_1251, MetaCyc_GH5G_1246_MONOMER, TASI_1413, MetaCyc_GH5G_1408_MONOMER, TASI_1166, TASI_0975, TASI_1486, TASI_1559, TASI_1560, TASI_0756, TASI_0320, TASI_1052, MetaCyc_GH5G_1048_MONOMER, TASI_1336, MetaCyc_GH5G_1331_MONOMER, TASI_0736, MetaCyc_GH5G_755_MONOMER, TASI_1178, MetaCyc_GH5G_293_MONOMER, MetaCyc_GH5G_1174_MONOMER, MetaCyc_GH5G_319_MONOMER, TASI_0002, TASI_0302, TASI_0303, TASI_0548, TASI_0631, TASI_0862, TASI_0957, TASI_1128, TASI_1227, TASI_1095, TASI_1110, MetaCyc_GH5G_1091_MONOMER, TASI_0863, TASI_0326, MetaCyc_GH5G_325_MONOMER, MetaCyc_GH5G_862_MONOMER, TASI_0354, MetaCyc_GH5G_353_MONOMER, MetaCyc_GH5G_1305_MONOMER, MetaCyc_GH5G_1106_MONOMER, MetaCyc_GH5G_4_MONOMER, MetaCyc_GH5G_528_MONOMER, MetaCyc_GH5G_808_MONOMER, MetaCyc_GH5G_836_MONOMER, MetaCyc_GH5G_1070_MONOMER, MetaCyc_GH5G_1075_MONOMER, MetaCyc_GH5G_1078_MONOMER